AGORA2 Lachnoclostridium nov ERR2221158: Reactions with no subsystem
Organism: Lachnoclostridium nov ERR2221158
1 reaction.

reaction | equation | compartment | EC | gene rule | PMID
bio1 | 0.0030965 10-Formyltetrahydrofolate + 0.0030965 2-Demethylmenaquinone 8 + 0.0030965 5-Methyltetrahydrofolate + 0.0030965 acyl carrier protein + 0.025011 Peptidoglycan polymer (n subunits) + 0.0030965 Adenosylcobalamin + 0.42793 L-alanine + 0.0030965 S-Adenosyl-L-methionine + 0.2467 L-arginine + 0.20083 L-asparagine + 0.20083 L-aspartate + 40.1102 ATP + 0.0030965 calcium(2+) + 0.0030965 Chloride + 0.010648 cardiolipin (tetraoctadecanoyl, n-C18:0) + 0.010648 cardiolipin (14-methyl-hexadecanoyl, anteiso-C17) + 0.010648 cardiolipin (15-methyl-hexadecanoyl, iso-C17) + 0.0030965 Coenzyme A + 0.0030965 Co2+ + 0.084104 CTP + 0.0030965 Cu2+ + 0.076147 L-cysteine + 0.017382 dATP + 0.01466 dCTP + 0.01466 dGTP + DNA replication + 0.017382 dTTP + 0.0030965 Flavin adenine dinucleotide oxidized + 0.0030965 Fe2+ + 0.0030965 Fe3+ + 0.21909 L-glutamine + 0.21909 L-glutamate + 0.50987 Glycine + 0.001806 glycerol teichoic acid (n=45), linked, unsubstituted + 0.001806 glycerol teichoic acid (n=45), linked, D-ala substituted + 0.001806 glycerol teichoic acid (n=45), linked, glucose substituted + 0.0030965 Reduced glutathione + 0.13541 GTP + 35.5403 Water + 0.079264 L-histidine + 0.2418 L-isoleucine + 0.0030965 potassium + 0.37539 L-leucine + 0.28544 L-lysine + 0.1278 L-methionine + 0.0030965 magnesium + 0.0030965 Mn2+ + 0.0030965 Menaquinone 8 + 0.0030965 Nicotinamide adenine dinucleotide + 0.0030965 Nicotinamide adenine dinucleotide phosphate + 0.010648 phosphatidylethanolamine (dioctadecanoyl, n-C18:0) + 0.010648 Phosphatidylethanolamine (14-methyl-hexadecanoyl, anteiso-C17) + 0.010648 Phosphatidylethanolamine (15-methyl-hexadecanoyl, iso-C17) + 0.010648 Phosphatidylglycerol (dioctadecanoyl, n-C18:0) + 0.010648 Phosphatidylglycerol (14-methyl-hexadecanoyl, anteiso-C17) + 0.010648 Phosphatidylglycerol (15-methyl-hexadecanoyl, iso-C17) + 0.15452 L-phenylalanine + 0.0030965 Protoheme + 0.18435 L-proline + Protein biosynthesis + 0.0030965 Putrescine + 0.0030965 Pyridoxal 5-phosphate + 0.0030965 Ubiquinone-8 + 0.0030965 Riboflavin + RNA transcription + 0.17946 L-serine + 0.0030965 Siroheme + 0.0030965 sulfate + 0.0030965 Spermidine + 0.001885 minor teichoic acid (acetylgalactosamine glucose phosphate, n=30) + 0.001806 teichuronic acid (GlcA + GalNac, 45 repeating unit) + 0.0030965 5,6,7,8-Tetrahydrofolate + 0.0030965 Thiamine diphosphate + 0.21107 L-threonine + 0.047202 L-tryptophan + 0.12068 L-tyrosine + 0.025011 Undecaprenyl diphosphate + 0.001806 UDP-D-glucuronate + 0.090832 UTP + 0.35223 L-valine + 0.0030965 Zinc → 0.025011 Peptidoglycan polymer (n-1 subunits) + 40 ADP + 0.0030965 apoprotein + Produced biomass + 0.0030965 Cobinamide + 0.0030965 5,6-Dimethylbenzimidazole + 40 proton + 39.9969 hydrogenphosphate + 0.4846 Diphosphate | cytoplasm | - | - | -